iHN637_Fructose (FrekMown/chemocobra), a genome-scale metabolic model of an organism or community that the file does not name: subsystems with one or two reactions
The model file names no subsystems; reactions are grouped by the subsystem or pathway that their identifiers have in BiGG, VMH, KEGG or MetaCyc, so a group may be only a fragment of its pathway.

Pentose and glucuronate interconversions
- Alpha-L-Arabinan (3 subunits) + 2 H2O => 3 L-Arabinose in the extracellular space. Alpha-N-arabinofuranosidase, encoded by CLJU_RS00605.
- L-Arabinose + H+ + NADPH => L Arabinitol + NADP+ in the cytosol. Arabinose reductase (EC 1.1.1.2, 1.1.1.21), encoded by CLJU_RS08755.

Carbohydrate Metabolism
- (S)-2-Acetolactate + H+ => R Acetoin + CO2 in the cytosol. Acetolactate decarboxylase (EC 4.1.1.5), encoded by CLJU_RS04120.

Nucleotide Metabolism
- AMP + Inorganic triphosphate <=> ADP + Diphosphate in the cytosol. Adenylate kinase (Inorganic triphosphate) (EC 2.7.4.3), encoded by CLJU_RS20110.
- ATP + Ammonium + UTP => ADP + CTP + 2 H+ + Phosphate in the cytosol. CTP synthase  NH3 (EC 6.3.4.2), encoded by CLJU_RS01075.

IMP Biosynthesis
- 5-amino-1-(5-phospho-D-ribosyl)imidazole + CO2 <=> 5-amino-1-(5-phospho-D-ribosyl)imidazole-4-carboxylate + H+ in the cytosol. Phosphoribosylaminoimidazole carboxylase (EC 4.1.1.21), encoded by CLJU_RS04205.

Purine metabolism
- Allantoin [extracellular space] + H+ [extracellular space] <=> Allantoin [cytosol] + H+ [cytosol]. Allantoin transport in via proton symport, encoded by CLJU_RS07525 or CLJU_RS07510.

Peptidoglycan biosynthesis
- N-Acetyl-D-muramoyl-L-alanine + H2O => N-Acetyl-D-muramoate + L-Alanine in the cytosol. N-acetylmuramoyl-L-alanine amidase (EC 3.5.1.28), encoded by CLJU_RS02360 or CLJU_RS15325 or CLJU_RS00915 or CLJU_RS19935.

Phenylalanine, tyrosine and tryptophan biosynthesis
- Chorismate + Ammonium => Anthranilate + H2O + H+ + Pyruvate in the cytosol. Anthranilate synthase 2 (EC 4.1.3.27), encoded by CLJU_RS07875 and CLJU_RS07880.

Sulfur metabolism
- Adenosine 5'-phosphosulfate + Reduced thioredoxin <=> AMP + 2 H+ + Sulfite + Oxidized thioredoxin in the cytosol. Adenosine 5'-phosphosulfate reductase; (EC 1.8.4.10), no gene assigned.
- 3 Ferredoxin (reduced form 4:2) + 8 H+ + Sulfite => 3 Ferredoxin (oxidized form 4:2) + 3 H2O + Hydrogen sulfide in the cytosol. Sulfite reductase (ferredoxin dependent), encoded by CLJU_RS12550 and CLJU_RS12555.

Urea cycle/amino group metabolism
- L-Arginine + H2O => Ornithine + Urea in the cytosol. Arginase (EC 3.5.3.1), encoded by CLJU_RS10765.

Alanine, aspartate and glutamate metabolism
- L-Aspartate + H+ => L-Alanine + CO2 in the cytosol. Aspartate 4-decarboxylase (EC 4.1.1.12), encoded by CLJU_RS16400.

Biomass and maintenance functions
- ATP + H2O => ADP + H+ + Phosphate in the cytosol. ATP maintenance requirement (EC 3.6.1.15, 3.6.1.3, 3.6.1.5), no gene assigned.
- 0.000223 10-Formyltetrahydrofolate [cytosol] + 0.000223 5-Methyltetrahydrofolate [cytosol] + 0.000279 Acetyl-CoA [cytosol] + 0.000223 Adenosylcobalamin [cytosol] + 0.385133 L-Alanine [cytosol] + 0.000223 S-Adenosyl-L-methionine [cytosol] + 0.221767 L-Arginine [cytosol] + 0.180728 L-Asparagine [cytosol] + 0.180728 L-Aspartate [cytosol] + 46.719 ATP [cytosol] + 2e-06 Biotin [cytosol] + 0.005098 Calcium [cytosol] + 0.000223 Chorismate [cytosol] + 0.005098 Chloride [cytosol] + 0.002669 Cardiolipin (tetratetradecanoyl, n-C14:0) [cytosol] + 0.008057 Cardiolipin (tetrahexadecanoyl, n-C16:0) [cytosol] + 0.011798 Cardiolipin (tetrahexadec-9-enoyl, n-C16:1) [cytosol] + 0.000471 Cardiolipin (tetraoctadec-11-enoyl, n-C18:1) [cytosol] + 0.000167 CoA [cytosol] + 2.5e-05 Co2+ [cytosol] + 0.040484 CTP [cytosol] + 0.000694 Copper [cytosol] + 0.068661 L-Cysteine [cytosol] + 0.029167 DATP [cytosol] + 0.013104 DCTP [cytosol] + 0.013104 DGTP [cytosol] + 0.029167 DTTP [cytosol] + 0.000223 FAD [cytosol] + 0.013822 Fe2+ [cytosol] + 0.197302 L-Glutamine [cytosol] + 0.197302 L-Glutamate [cytosol] + 0.459319 Glycine [cytosol] + 0.065225 GTP [cytosol] + 42.656 H2O [cytosol] + 0.071028 L-Histidine [cytosol] + 0.217821 L-Isoleucine [cytosol] + 0.191179 Potassium [cytosol] + 0.337781 L-Leucine [cytosol] + 0.257282 L-Lysine [cytosol] + 3.1e-05 Malonyl CoA [cytosol] + 0.115224 L-Methionine [cytosol] + 0.008496 Magnesium [cytosol] + 0.000223 5,10-Methylenetetrahydrofolate [cytosol] + 0.000677 Manganese [cytosol] + 7e-06 Molybdate [cytosol] + 0.006457 Two linked disacharide tetrapeptide murein units (uncrosslinked, middle of chain) [extracellular space] + 0.006538 Two disacharide linked murein units, tetrapeptide corsslinked tetrapeptide (A2pm->D-ala) (middle of chain) [extracellular space] + 0.000807 Three disacharide linked murein units (tetrapeptide crosslinked tetrapeptide (A2pm->D-ala) & tetrapeptide corsslinked tetrapeptide (A2pm->D-ala)) (middle of chain) [extracellular space] + 0.001787 NAD+ [cytosol] + 4.5e-05 NADH [cytosol] + 0.000112 NADP+ [cytosol] + 0.000335 NADPH [cytosol] + 0.012745 Ammonium [cytosol] + 0.000316 Nickel [cytosol] + 0.040045 Phosphatidylethanolamine (ditetradecanoyl, n-C14:0) [cytosol] + 0.120861 Phosphatidylethanolamine (dihexadecanoyl, n-C16:0) [cytosol] + 0.176979 Phosphatidylethanolamine (dihexadec-9enoyl, n-C16:1) [cytosol] + 0.00707 Phosphatidylethanolamine (dioctadec-11-enoyl, n-C18:1) [cytosol] + 0.00961 Phosphatidylglycerol (ditetradecanoyl, n-C14:0) [cytosol] + 0.029005 Phosphatidylglycerol (dihexadecanoyl, n-C16:0) [cytosol] + 0.042474 Phosphatidylglycerol (dihexadec-9-enoyl, n-C16:1) [cytosol] + 0.001696 Phosphatidylglycerol (dioctadec-11-enoyl, n-C18:1) [cytosol] + 0.1389 L-Phenylalanine [cytosol] + 0.165733 L-Proline [cytosol] + 0.000223 Pyridoxal 5'-phosphate [cytosol] + 0.000223 Riboflavin [cytosol] + 0.161787 L-Serine [cytosol] + 0.004248 Sulfate [cytosol] + 0.015433 Glycerol teichoic acid (n=25), unlinked, D-ala (specific CL) [cytosol] + 0.000223 5,6,7,8-Tetrahydrofolate [cytosol] + 0.000223 Thiamine diphosphate [cytosol] + 0.190199 L-Threonine [cytosol] + 0.042617 L-Tryptophan [cytosol] + 0.103386 L-Tyrosine [cytosol] + 5.5e-05 Undecaprenyl diphosphate [cytosol] + 0.043698 UTP [cytosol] + 0.317261 L-Valine [cytosol] + 0.000333 Zinc [cytosol] => 46.666 ADP [cytosol] + 46.666 H+ [cytosol] + 46.6618 Phosphate [cytosol] + 0.286968 Diphosphate [cytosol]. Clostridium ljungdahlii biomass objective function (iAF1xxx) - WT - with 46.666 GAM estimate, no gene assigned.

Biotin metabolism
- ATP + Biotin + H+ => Biotinyl 5 AMP + Diphosphate in the cytosol. Biotin acetyl CoA carboxylase ligase (EC 6.2.1.11, 6.3.4.10, 6.3.4.11), encoded by CLJU_RS13140.

Glyoxylate and dicarboxylate metabolism
- 4 Hydroxy 2 oxoglutarate <=> Glyoxylate + Pyruvate in the cytosol. 2-dehydro-3-deoxy-phosphogluconate aldolase (EC 4.1.3.16, 4.1.3.42), encoded by CLJU_RS05705 or CLJU_RS06680.

Glycerolipid metabolism
- ATP + Dihydroxyacetone => ADP + Dihydroxyacetone phosphate + H+ in the cytosol. Dihydroxyacetone kinase (EC 2.7.1.29), encoded by CLJU_RS11915.

Folate biosynthesis
- Dihydroneopterin => 2 Amino 4 hydroxy 6 hydroxymethyl 7 8 dihydropteridine + Glycolaldehyde in the cytosol. Dihydroneopterin aldolase, encoded by CLJU_RS03130.
- 2 Amino 4 hydroxy 6 hydroxymethyl 7 8 dihydropteridine + 4-Aminobenzoate => Dihydropteroate + H2O in the cytosol. Dihydropteroate synthase, encoded by CLJU_RS03115.

Riboflavin metabolism
- GTP + 3 H2O => 2 5 Diamino 6 hydroxy 4 5 phosphoribosylamino pyrimidine + Formate + 2 H+ + Diphosphate in the cytosol. GTP cyclohydrolase II, encoded by CLJU_RS10830.
- 2 5 Diamino 6 hydroxy 4 5 phosphoribosylamino pyrimidine + H2O + H+ => 5-Amino-6-(5'-phosphoribosylamino)uracil + Ammonium in the cytosol. Diaminohydroxyphosphoribosylaminopyrimidine deaminase, encoded by CLJU_RS10840.

Pyrimidine catabolism
- 5,6-dihydrouracil + NADP+ <=> H+ + NADPH + Uracil in the cytosol. Dihydrouracil dehydrogenase (NADP) (EC 1.3.1.2), encoded by CLJU_RS17650.

Fatty Acid Degradation
- ATP + CoA + Tetradecanoate (n-C14:0) <=> AMP + Diphosphate + Tetradecanoyl-CoA (n-C14:0CoA) in the cytosol. Fatty acid  CoA ligase  tetradecanoate, encoded by CLJU_RS19395.

Fatty acid activation
- ATP + CoA + Hexadecanoate (n-C16:0) <=> AMP + Palmitoyl-CoA (n-C16:0CoA) + Diphosphate in the cytosol. Fatty acid  CoA ligase  hexadecanoate (EC 6.2.1.3), encoded by CLJU_RS19395.
- ATP + CoA + Octadecanoate (n-C18:0) <=> AMP + Diphosphate + Stearoyl-CoA (n-C18:0CoA) in the cytosol. Fatty acid  CoA ligase  octadecanoate (EC 6.2.1.3), encoded by CLJU_RS19395.

Cholesterol metabolism
- Farnesyl diphosphate + Isopentenyl diphosphate => Geranylgeranyl diphosphate + Diphosphate in the cytosol. Farnesyltranstransferase (EC 2.5.1.29), encoded by CLJU_RS05465.

Teichoic acid biosynthesis
- CTP + Glycerol 3-phosphate + H+ => CDPglycerol + Diphosphate in the cytosol. Glycerol-3-phosphate cytidylyltransferase (EC 2.7.7.39), no gene assigned.
- 25 D-Alanine + 25 ATP + 25 CDPglycerol + UDP-N-acetyl-D-mannosamine => 25 AMP + 25 CMP + 26 H+ + 25 Diphosphate + Glycerol teichoic acid (n=25), unlinked, D-ala (specific CL) + UDP in the cytosol. Glycerol techoic acid synthesis (D-ala, n=25), no gene assigned.

Glycine, serine and threonine metabolism
- Glycine + H+ + Lipoylprotein => S Aminomethyldihydrolipoylprotein + CO2 in the cytosol. Glycine-cleavage complex (EC 1.4.4.2), encoded by (CLJU_RS11890 or CLJU_RS18485) and (CLJU_RS11880 and CLJU_RS11885) and CLJU_RS18515.

One carbon pool by folate
- S Aminomethyldihydrolipoylprotein + 5,6,7,8-Tetrahydrofolate => Dihydrolipolprotein + 5,10-Methylenetetrahydrofolate + Ammonium in the cytosol. Glycine cleavage complex (EC 2.1.2.10), encoded by CLJU_RS11895.

Glyoxylate Metabolism
- ATP + (R)-Glycerate => 3-Phospho-D-glycerate + ADP + H+ in the cytosol. Glycerate kinase (EC 2.7.1.31), encoded by CLJU_RS13885 or CLJU_RS18905.

Nitrite metabolism
- 2 H+ + Hydroxylamine + NADH => H2O + NAD+ + Ammonium in the cytosol. Hydroxylamine reductase (EC 1.7.1.10, 1.7.99.1), encoded by CLJU_RS13445 or CLJU_RS03805.

Citrate cycle (TCA cycle)
- Isocitrate + NAD+ <=> 2-Oxoglutarate + CO2 + NADH in the cytosol. Isocitrate dehydrogenase (NAD) (EC 1.1.1.286, 1.1.1.41), encoded by CLJU_RS03260.

Methylglyoxal Metabolism
- Dihydroxyacetone phosphate => Methylglyoxal + Phosphate in the cytosol. Methylglyoxal synthase (EC 4.2.3.3), encoded by CLJU_RS03595.

NAD Metabolism
- ATP + Deamino-NAD+ + L-Glutamine + H2O => AMP + L-Glutamate + H+ + NAD+ + Diphosphate in the cytosol. Nicotinate-mononucleotide adenylyltransferase (EC 6.3.5.1), encoded by CLJU_RS03400.
- Phosphate + N Ribosylnicotinamide <=> H+ + Nicotinamide + Alpha-D-Ribose 1-phosphate in the cytosol. Purine nucleoside phosphorylase (EC 2.4.2, 2.4.2.1), encoded by CLJU_RS10190.

Nitrate Reduction Pathway
- Ferredoxin (reduced form 4:2) + 2 H+ + Nitrate => Ferredoxin (oxidized form 4:2) + H2O + Nitrite in the cytosol. Nitrate reductase (ferredoxin), encoded by CLJU_RS11670 and CLJU_RS11665 and CLJU_RS11660.
- 2 Ferredoxin (reduced form 4:2) + 5 H+ + Nitrite => 2 Ferredoxin (oxidized form 4:2) + H2O + Hydroxylamine in the cytosol. Nitrite Reductase (hydroxylamine forming), encoded by CLJU_RS11680 and CLJU_RS11685 and CLJU_RS11690.

TCA cycle
- ATP + Bicarbonate + Pyruvate => ADP + H+ + Oxaloacetate + Phosphate in the cytosol. Pyruvate carboxylase (EC 6.4.1.1), encoded by CLJU_RS18410.

Cofactor biosynthesis: Vitamin B12
- H+ + Precorrin 8 => Hydrogenobyrinate in the cytosol. Precorrin-8X methylmutase (EC 5.4.99.61), encoded by cbiC [CLJU_RS15735].

Central Metabolism
- CoA + Ferredoxin (oxidized form 4:2) + Pyruvate <=> Acetyl-CoA + CO2 + Ferredoxin (reduced form 4:2) + H+ in the cytosol. Pyruvate synthase, encoded by CLJU_RS04605 or CLJU_RS14475.
- ATP + Phosphate + Pyruvate => AMP + H+ + Phosphoenolpyruvate + Diphosphate in the cytosol. Pyruvate,phosphate dikinase. (EC 2.7.9.1), encoded by CLJU_RS04010.

Fructose and mannose metabolism
- H+ [extracellular space] + L-Rhamnose [extracellular space] => H+ [cytosol] + L-Rhamnose [cytosol]. L-rhamnose transport via proton symport, encoded by CLJU_RS20980.

Selenoamino acid metabolism
- ATP + H2O + Selenide => AMP + Phosphate + Selenophosphate in the cytosol. Selenophosphate synthase (EC 2.7.9.3), encoded by CLJU_RS03675 or CLJU_RS13685.

ROS Detoxification
- 2 H+ + 2 Superoxide anion => Hydrogen peroxide + O2 in the cytosol. Superoxide dismutase (EC 1.15.1.1), encoded by CLJU_RS14690.

Thiamine metabolism
- H2O + Thiamin => 4-Amino-5-hydroxymethyl-2-methylpyrimidine + 4-Methyl-5-(2-hydroxyethyl)-thiazole + H+ in the cytosol. Thiaminase (EC 3.5.99.2), encoded by CLJU_RS12520.

Aminosugar metabolism
- H2O + UDP-N-acetyl-D-glucosamine <=> N-Acetyl-D-mannosamine + H+ + UDP in the cytosol. UDP-N-acetyl-D-glucosamine 2-epimerase (Hydrolysis) (EC 3.2.1.183, 5.1.3.14, 5.1.3.7), encoded by CLJU_RS01150 or CLJU_RS16795.